superpathway of chorismate metabolism in Clostridium sp. CAG:451
Subsystem of 1262809.0 (lanl/friendlyNets), a genome-scale metabolic model of Clostridium sp. CAG:451. It holds 3 reactions.
The model file names no subsystems; reactions are grouped by the subsystem or pathway that their identifiers have in BiGG, VMH, KEGG or MetaCyc, so a group may be only a fragment of its pathway.

- 1-4-Dihydroxy-2-naphthoate + Farnesylfarnesylgeraniol → 2-Demethylmenaquinol 8 + CO2 + PPi in the cytosol. 1,4-dihydroxy-2-naphthoate octaprenyltransferase (EC 2.5.1.74), no gene assigned.
- S-Adenosyl-L-methionine + 2-Demethylmenaquinol 8 → S-Adenosyl-homocysteine + H+ + Menaquinol 8 in the cytosol. S-adenosylmethione:2-demthylmenaquinole methyltransferase (menaquinone 8) (EC 2.1.1.163), no gene assigned.
- S-Adenosyl-L-methionine + 2-Octaprenyl-3-methyl-5-hydroxy-6-methoxy-1,4-benzoquinone → S-Adenosyl-homocysteine + H+ + Ubiquinol-8 in the cytosol. 5-demethylubiquinone-8 methyltransferase (EC 2.1.1.64), no gene assigned.